# Starch and sucrose metabolism - Massilia sp. NR 4-1
KEGG pathway mnr00500
Organism: Massilia sp. NR 4-1 (Prokaryotes > Bacteria > Betaproteobacteria > Massilia)
Genes are placed on KEGG's reference pathway by orthology. The organism may not use every step.
Class: Metabolism > Carbohydrate metabolism

[Reactions]
* D-Glucose 1-phosphate => UDP-glucose. UTP + D-Glucose 1-phosphate <=> Diphosphate + UDP-glucose (R00289, EC 2.7.7.9). Catalysed by UTP--glucose-1-phosphate uridylyltransferase: ACZ75_03470.
* UDP-glucose => Amylose. UDP-glucose + Amylose <=> UDP + Amylose (R00292, EC 2.4.1.11). Catalysed by glycogen synthase: ACZ75_04870.
* Starch => D-Glucose 1-phosphate. Starch + Orthophosphate <=> Amylose + D-Glucose 1-phosphate (R02111, EC 2.4.1.1). Catalysed by pullulanase: ACZ75_24300.
* D-Glucose 1-phosphate <=> D-Glucose 6-phosphate (R08639, EC 5.4.2.2). Catalysed by phosphoglucomutase: ACZ75_24285; phosphomannomutase / phosphoglucomutase: ACZ75_23170.
* D-Glucose 1-phosphate => CDP-glucose. CTP + D-Glucose 1-phosphate <=> Diphosphate + CDP-glucose (R00956, EC 2.7.7.33). Catalysed by glucose-1-phosphate cytidylyltransferase: ACZ75_20385.
* D-Glucose => D-Glucose 6-phosphate. ATP + D-Glucose <=> ADP + D-Glucose 6-phosphate (R00299, EC 2.7.1.2). Catalysed by glucokinase: ACZ75_24340, ACZ75_13120.
* alpha,alpha-Trehalose => D-Glucose + beta-D-Glucose 1-phosphate. alpha,alpha-Trehalose + Orthophosphate <=> D-Glucose + beta-D-Glucose 1-phosphate (R02727, EC 2.4.1.64). Catalysed by alpha,alpha-trehalose phosphorylase: ACZ75_17890.
* beta-D-Glucose 1-phosphate <=> D-Glucose 6-phosphate (R11310, EC 5.4.2.6). Catalysed by beta-phosphoglucomutase: ACZ75_17885.
* D-Glucose 6-phosphate <=> D-Fructose 6-phosphate (R00771, EC 5.3.1.9). Catalysed by glucose-6-phosphate isomerase: ACZ75_25465.
* Starch <=> Dextrin + Maltose (R02112, EC 3.2.1.1). Catalysed by alpha-amylase: ACZ75_24280, ACZ75_04865.
* Maltose => D-Glucose. Maltose + H2O <=> 2 D-Glucose (R00028, EC 3.2.1.20). Catalysed by alpha-glucosidase: ACZ75_24335, ACZ75_18480.
* Maltodextrin => Maltose. Maltodextrin + H2O <=> Maltose (R11262, EC 3.2.1.1). Catalysed by alpha-amylase: ACZ75_24280, ACZ75_04865.
* Sucrose => D-Glucose + D-Fructose. Sucrose + H2O <=> D-Fructose + D-Glucose (R00801, EC 3.2.1.20). Catalysed by alpha-glucosidase: ACZ75_24335, ACZ75_18480.
* D-Fructose => D-Fructose 6-phosphate. ATP + D-Fructose <=> ADP + D-Fructose 6-phosphate (R00760, EC 2.7.1.4). Catalysed by fructokinase: ACZ75_21290.
